AGORA2 Escherichia coli O157 H7 str H093800014: Reactions with no subsystem
Organism: Escherichia coli O157 H7 str H093800014
36 reactions and 14 genes.

1. ATP synthase (four protons for one ATP), periplasmatic
   ADP [cytosol] + 4 H+ [periplasm] + phosphate [cytosol] → ATP [cytosol] + H2O [cytosol] + 3 H+ [cytosol]

2. cytochrome oxidase bd (ubiquinol-8: 2 protons), periplasmatic
   2 H+ [cytosol] + 0.5 O2 [cytosol] + Ubiquinol-8 [cytosol] → H2O [cytosol] + 2 H+ [periplasm] + Ubiquinone-8 [cytosol]

3. formate dehydrogenase (quinone-8: 2 protons), periplasmatic
   Formate [cytosol] + 3 H+ [cytosol] + Ubiquinone-8 [cytosol] → CO2 [cytosol] + 2 H+ [periplasm] + Ubiquinol-8 [cytosol]

4. FMNH2-dependent monooxygenase, EC 1.14.14.5
   Reduced FMN + Isethionic acid + O2 → FMN + glycolaldehyde + H2O + H+ + Sulfite  (cytosol)
   Genes: QZ19_RS09055

5. FMNH2-dependent monooxygenase (methanesulfonate), EC 1.14.14.34, 1.14.14.5, 1.14.14.
   Reduced FMN + methanesulfonate + O2 → formaldehyde + FMN + H2O + H+ + Sulfite  (cytosol)
   Genes: QZ19_RS09055

6. FMNH2-dependent monooxygenase (ethanesulfonate)
   ethanesulfonate + Reduced FMN + O2 → Acetaldehyde + FMN + H2O + H+ + Sulfite  (cytosol)
   Genes: QZ19_RS09055

7. FMNH2-dependent monooxygenase (butanesulfonate), EC 1.14.14.5
   butanesulfonate + Reduced FMN + O2 → Butanal + FMN + H2O + H+ + Sulfite  (cytosol)
   Genes: QZ19_RS09055

8. FMN-dependent monooxygenase (hexanesulfonate)
   Reduced FMN + hexanesulfonate + O2 → FMN + H2O + H+ + hexanal + Sulfite  (cytosol)
   Genes: QZ19_RS09055

9. FMNH2-dependent monooxygenase (sulfoacetate)
   Reduced FMN + O2 + sulfoacetate → FMN + glyoxylate + H2O + H+ + Sulfite  (cytosol)
   Genes: QZ19_RS09055

10. frdo, EC 1.18.1.2
   Reduced ferredoxin + NADP+ → Oxidized ferredoxin + H+ + NADPH  (cytosol)
   Genes: QZ19_RS18660

11. hydrogen:ferredoxin oxidoreductase, EC 1.12.7.2
   Reduced ferredoxin → Oxidized ferredoxin + Hydrogen  (cytosol)

12. hydrogenase (ubiquinone-8: 2 protons), periplasmatic
   Hydrogen [cytosol] + 2 H+ [cytosol] + Ubiquinone-8 [cytosol] → 2 H+ [periplasm] + Ubiquinol-8 [cytosol]

13. Hydrogenase (menaquinone8: 2 protons), periplasmatic
   Hydrogen [cytosol] + 2 H+ [cytosol] + Menaquinone 8 [cytosol] → 2 H+ [periplasm] + Menaquinol 8 [cytosol]

14. Cytochrome oxidase, proton pump (Menaquinol), periplasmatic
   4 H+ [cytosol] + Menaquinol 8 [cytosol] + 0.5 O2 [cytosol] → H2O [cytosol] + 4 H+ [periplasm] + Menaquinone 8 [cytosol]

15. NADH dehydrogenase (menaquinone-8 & 0 protons), EC 1.6.5.3
   H+ + Menaquinone 8 + NADH → Menaquinol 8 + NAD+  (cytosol)
   Genes: QZ19_RS18140

16. cytochrome oxidase bd (menaquinol-8: 2 protons), periplasmatic
   2 H+ [cytosol] + Menaquinol 8 [cytosol] + 0.5 O2 [cytosol] → H2O [cytosol] + 2 H+ [periplasm] + Menaquinone 8 [cytosol]

17. bio1
   0.0079397 10-Formyltetrahydrofolate + 0.0079397 2-Demethylmenaquinone 8 + 0.0079397 5-Methyltetrahydrofolate + 0.0079397 acyl carrier protein + 0.0018061 Peptidoglycan polymer (n subunits) + 0.0079397 Adenosylcobalamin + 0.26756 L-alanine + 0.0079397 S-Adenosyl-L-methionine + 0.1934 L-arginine + 0.14833 L-asparagine + 0.14833 L-aspartate + 41.2914 ATP + 0.0079397 calcium(2+) + 0.0079397 Chloride + 0.0085871 cardiolipin (tetraoctadecanoyl, n-C18:0) + 0.0085871 cardiolipin (14-methyl-hexadecanoyl, anteiso-C17) + 0.0085871 cardiolipin (15-methyl-hexadecanoyl, iso-C17) + 0.0079397 CoA + 0.0079397 Co2+ + 0.025039 core oligosaccharide lipid A + 0.026124 CTP + 0.0079397 Cu2+ + 0.056954 L-cysteine + 0.013356 dATP + 0.013517 dCTP + 0.013517 dGTP + DNA replication + 0.013356 dTTP + 0.0079397 FAD + 0.0079397 Fe2+ + 0.0079397 Fe3+ + 0.261 L-glutamine + 0.261 L-glutamate + 0.40933 Glycine + 0.0079397 Reduced glutathione + 0.042403 GTP + 41.257 H+ + 0.081948 L-histidine + 0.27043 L-isoleucine + 0.0079397 potassium + 0.02504 KDO(2)-lipid IV(A) with laurate + 0.34746 L-leucine + 0.3237 L-lysine + 0.1135 L-methionine + 0.0079397 magnesium + 0.0079397 Mn2+ + 0.0079397 Menaquinone 8 + 0.0079397 NAD+ + 0.0079397 NADP+ + 0.0085871 phosphatidylethanolamine (dioctadecanoyl, n-C18:0) + 0.0085871 Phosphatidylethanolamine (14-methyl-hexadecanoyl, anteiso-C17) + 0.0085871 Phosphatidylethanolamine (15-methyl-hexadecanoyl, iso-C17) + 0.0085871 Phosphatidylglycerol (dioctadecanoyl, n-C18:0) + 0.0085871 Phosphatidylglycerol (14-methyl-hexadecanoyl, anteiso-C17) + 0.0085871 Phosphatidylglycerol (15-methyl-hexadecanoyl, iso-C17) + 0.17619 L-phenylalanine + 0.0079397 Protoheme + 0.16103 L-proline + Protein biosynthesis + 0.0079397 Putrescine + 0.0079397 Pyridoxal 5-phosphate + 0.0079397 Ubiquinone-8 + 0.0079397 Riboflavin + RNA transcription + 0.21675 L-serine + 0.0079397 Siroheme + 0.0079397 sulfate + 0.0079397 Spermidine + 0.0079397 5,6,7,8-Tetrahydrofolate + 0.0079397 Thiamine diphosphate + 0.18684 L-threonine + 0.054496 L-tryptophan + 0.11104 L-tyrosine + 0.0018061 Undecaprenyl diphosphate + 0.028225 UTP + 0.30772 L-valine + 0.0079397 Zinc → 0.0072242 Peptidoglycan polymer (n-1 subunits) + 41.257 ADP + 0.0079397 apoprotein + Produced biomass + 0.0079397 Cobinamide + 0.0079397 5,6-Dimethylbenzimidazole + 45.354 H2O + 41.2491 phosphate + 0.18489 Diphosphate  (cytosol)

18. Dimethyl sulfoxide reductase (Menaquinol 8), EC 1.8.5.3
   Dimethyl sulfoxide + Menaquinol 8 → Dimethyl sulfide + H2O + Menaquinone 8  (cytosol)
   Genes: (QZ19_RS09705 or QZ19_RS08855) and (QZ19_RS08865 or QZ19_RS09715) and (QZ19_RS09710 or QZ19_RS08860)

19. Dimethyl sulfoxide reductase (Menaquinol), periplasmatic
   Dimethyl sulfoxide [periplasm] + Menaquinol 8 [cytosol] → Dimethyl sulfide [periplasm] + H2O [periplasm] + Menaquinone 8 [cytosol]

20. Ammonia-forming cytochrome c nitrite reductase, periplasmic (Menaquinol), periplasmatic
   2 H+ [periplasm] + 3 Menaquinol 8 [cytosol] + Nitrite [periplasm] → 2 H2O [periplasm] + 3 Menaquinone 8 [cytosol] + Ammonium [periplasm]

21. Nitrate reductase (Menaquinol-8), periplasmatic
   2 H+ [cytosol] + Menaquinol 8 [cytosol] + Nitrate [cytosol] → H2O [cytosol] + 2 H+ [periplasm] + Menaquinone 8 [cytosol] + Nitrite [cytosol]

22. Cytochrome c nitrite reductase, EC 1.7.2.2
   6 Ferricytochrome c + 2 H2O + Ammonium ⇌ 6 Ferrocytochrome C + 8 H+ + Nitrite  (cytosol)
   Genes: QZ19_RS03175

23. Respiratory nitrate reductase, periplasmic (Menaquinol), periplasmatic
   Menaquinol 8 [cytosol] + Nitrate [periplasm] → H2O [periplasm] + Menaquinone 8 [cytosol] + Nitrite [periplasm]

24. Ammonia-forming cytochrome c nitrite reductase, periplasmic (Ubiquinol), periplasmatic
   2 H+ [periplasm] + Nitrite [periplasm] + 3 Ubiquinol-8 [cytosol] → 2 H2O [periplasm] + Ammonium [periplasm] + 3 Ubiquinone-8 [cytosol]

25. Trimethylamine N-oxide reductase (menaquinol 8), EC 1.6.6.9
   H+ + Menaquinol 8 + Trimethylamine N-oxide → H2O + Menaquinone 8 + trimethylamine  (cytosol)
   Genes: (QZ19_RS09710 or QZ19_RS08860) and (QZ19_RS08865 or QZ19_RS09715) and (QZ19_RS08855 or QZ19_RS09705)

26. Trimethylamine N-oxide reductase menaquinol 8 (extracellular) irreversible, periplasmatic
   H+ [periplasm] + Menaquinol 8 [cytosol] + Trimethylamine N-oxide [periplasm] → H2O [periplasm] + Menaquinone 8 [cytosol] + trimethylamine [periplasm]

27. Trimethylamine N-oxide reductase demethylmenaquinol 8 (extracellular), periplasmatic
   2-Demethylmenaquinol 8 [cytosol] + H+ [periplasm] + Trimethylamine N-oxide [periplasm] ⇌ 2-Demethylmenaquinone 8 [cytosol] + H2O [periplasm] + trimethylamine [periplasm]

28. Hydrogenase (Demethylmenaquinone-8: 2 protons), EC 1.12.99.6
   2-Demethylmenaquinone 8 + Hydrogen → 2-Demethylmenaquinol 8  (cytosol)
   Genes: (QZ19_RS16750 or QZ19_RS16205) and (QZ19_RS16735 or QZ19_RS16210)

29. Dimethyl sulfoxide reductase (Demethylmenaquinol 8), EC 1.8.5.3
   2-Demethylmenaquinol 8 + Dimethyl sulfoxide → 2-Demethylmenaquinone 8 + Dimethyl sulfide + H2O  (cytosol)
   Genes: (QZ19_RS09710 or QZ19_RS08860) and (QZ19_RS08855 or QZ19_RS09705) and (QZ19_RS08865 or QZ19_RS09715)

30. NADH dehydrogenase (demethylmenaquinone-8 & 0 protons), EC 1.6.5.3
   2-Demethylmenaquinone 8 + H+ + NADH → 2-Demethylmenaquinol 8 + NAD+  (cytosol)
   Genes: QZ19_RS18140

31. Dimethyl sulfoxide reductase (2-demethylmenaquinone), periplasmatic
   2-Demethylmenaquinol 8 [cytosol] + Dimethyl sulfoxide [periplasm] → 2-Demethylmenaquinone 8 [cytosol] + Dimethyl sulfide [periplasm] + H2O [periplasm]

32. Trimethylamine N-oxide reductase (demethylmenaquinol 8), EC 1.6.6.9
   2-Demethylmenaquinol 8 + H+ + Trimethylamine N-oxide → 2-Demethylmenaquinone 8 + H2O + trimethylamine  (cytosol)
   Genes: (QZ19_RS09715 or QZ19_RS08865) and (QZ19_RS08855 or QZ19_RS09705) and (QZ19_RS08860 or QZ19_RS09710)

33. NADH dehydrogenase (ubiquinone-8 ), EC 1.6.5.3
   H+ + NADH + Ubiquinone-8 → NAD+ + Ubiquinol-8  (cytosol)
   Genes: QZ19_RS18140

34. NADH dehydrogenase (ubiquinone-8 & 3.5 protons), periplasmatic
   4.5 H+ [cytosol] + NADH [cytosol] + Ubiquinone-8 [cytosol] → 3.5 H+ [periplasm] + NAD+ [cytosol] + Ubiquinol-8 [cytosol]

35. Nitrate reductase (Ubiquinol-8), periplasmatic
   2 H+ [cytosol] + Nitrate [cytosol] + Ubiquinol-8 [cytosol] → H2O [cytosol] + 2 H+ [periplasm] + Nitrite [cytosol] + Ubiquinone-8 [cytosol]

36. Respiratory nitrate reductase, periplasmic (Ubiquinol), periplasmatic
   Nitrate [periplasm] + Ubiquinol-8 [cytosol] → H2O [periplasm] + Nitrite [periplasm] + Ubiquinone-8 [cytosol]

Genes: QZ19_RS09705, QZ19_RS08855, QZ19_RS08865, QZ19_RS09715, QZ19_RS09710, QZ19_RS08860, QZ19_RS09055, QZ19_RS18660, QZ19_RS16750, QZ19_RS16205, QZ19_RS16735, QZ19_RS16210, QZ19_RS18140, QZ19_RS03175